terpenoid backbone biosynthesis, MEP/DOXP pathway in an organism or community that the file does not name
Subsystem of Model Exported from COBRA Toolbox (emilpaulitz/PCM), a genome-scale metabolic model of an organism or community that the file does not name. It holds 8 reactions and 4 genes.

1. dimethylallyltranstransferase_d0 (DMAT_h), EC 2.5.1.1
   [PR0101] Isopentenyl_diphosphate + Dimethylallyl_diphosphate → Diphosphate, Pyrophosphate + Geranyl_diphosphate  (chloroplast)

2. 2-C-methyl-D-erythritol_4-phosphate_cytidylyltransferase (reversible) (MEPCT_h_REV), EC 2.7.7.60
   Diphosphate, Pyrophosphate + 4-Cytidine_5-diphospho-2-C-methyl-D-erythritol → H+, proton + 2-C-Methyl-D-erythritol_4-phosphate + Cytidine triphosphate  (chloroplast)
   Genes: ATShahdara_2G11300

3. 1-deoxy-D-xylulose-5-phosphate_isomeroreductase (reversible) (DXPRI_h_REV), EC 1.1.1.267
   NADPH + H+, proton + 1-Deoxy-D-xylulose_5-phosphate → NADP+ + 2-C-Methyl-D-erythritol_4-phosphate  (chloroplast)
   Genes: ATShahdara_5G61310

4. 1-deoxy-D-xylulose-5-phosphate_isomeroreductase (DXPRI_h), EC 1.1.1.267
   NADP+ + 2-C-Methyl-D-erythritol_4-phosphate → NADPH + H+, proton + 1-Deoxy-D-xylulose_5-phosphate  (chloroplast)
   Genes: ATShahdara_5G61310

5. 1-deoxy-D-xylulose-5-phosphate_synthase (DXS_h), EC 2.2.1.7
   Pyruvate + H+, proton + Glyceraldehyde 3-phosphate → 1-Deoxy-D-xylulose_5-phosphate + CO2, carbon dioxide  (chloroplast)
   Genes: ATShahdara_4G22730

6. (E)-4-hydroxy-3-methylbut-2-enyl-diphosphate synthase (HMEPS_h), EC 1.17.7.1
   H+, proton + 2 Reduced ferredoxin + 2-C-Methyl-D-erythritol 2 4-cyclodiphosphate → H2O, water + 2 Oxidized ferredoxin + [PR0101] 1-Hydroxy-2-methyl-2-butenyl_4-diphosphate  (chloroplast)

7. 2-C-methyl-D-erythritol 4-phosphate cytidylyltransferase (MEPCT_h), EC 2.7.7.60
   H+, proton + 2-C-Methyl-D-erythritol_4-phosphate + Cytidine triphosphate → Diphosphate, Pyrophosphate + 4-Cytidine_5-diphospho-2-C-methyl-D-erythritol  (chloroplast)
   Genes: ATShahdara_2G11300

8. CDP-ME_kinase (CDPMEK_h), EC 2.7.1.148
   Adenosine 5-triphosphate + 4-Cytidine_5-diphospho-2-C-methyl-D-erythritol → Adenosine 5-diphosphate + H+, proton + 2-Phospho-4-cytidine_5-diphospho-2-C-methyl-D-erythritol  (chloroplast)
   Genes: ATShahdara_2G25590

Genes: ATShahdara_2G25590, ATShahdara_5G61310, ATShahdara_4G22730, ATShahdara_2G11300